One subsystem of Path2Models BMID000000141576, a genome-scale metabolic model of Listeria monocytogenes serovar 1/2a (strain ATCC BAA-679 / EGD-e): 1 reaction and 1 gene.
The model assigns no subsystems; reactions are grouped by the KEGG pathway of their KEGG reaction, so a group may be only a fragment of its pathway. Arrows are two-way because the pipeline did not curate directions.

1. GDPmannose:dolichyl-phosphate O-beta-D-mannosyltransferase, EC 2.4.1.83
   H(+) + GDP-alpha-D-mannose + Dolichyl phosphate ⇌ Dolichyl phosphate D-mannose + GDP(2-)  (intracellular)
   Genes: lmo0933

Subsystem: N-Glycan biosynthesis